AGORA2 Cutibacterium acnes HL074PA1: Glycolysis/gluconeogenesis
Organism: Cutibacterium acnes HL074PA1
34 reactions and 54 genes.

1. 6-phospho-beta-glucosidase, EC 3.2.1.86
   H2O + Salicin 6-phosphate -> 2-(Hydroxymethyl)phenol + D-Glucose 6-phosphate  (cytosol)
   Genes: HMPREF9574_RS04695 or WP_002519820.1 or HMPREF9574_RS00655 or WP_002520523.1
   MetaNetX MNXR68225

2. alpha-D-Glucose 6-phosphate ketol-isomerase, EC 5.3.1.9
   D-Glucose 6-phosphate <-> beta-D-glucose 6-phosphate  (cytosol)
   Genes: WP_002516362.1 or HMPREF9574_RS02885
   MetaNetX MNXR69084

3. beta-D-Glucose 6-phosphate ketol-isomerase, EC 5.3.1.9
   beta-D-glucose 6-phosphate <-> D-Fructose 6-phosphate  (cytosol)
   Genes: HMPREF9574_RS02885 or WP_002516362.1
   MetaNetX MNXR82946

4. Phosphofructokinase, EC 2.7.1.11
   ATP + D-Fructose 6-phosphate -> ADP + D-Fructose 1,6-bisphosphate + H+  (cytosol)
   Genes: 765076.3.1989_24.peg or 765076.3.2283_22.peg
   MetaNetX MNXR102507

5. Fructose-Bisphosphate Aldolase, EC 4.1.2.13
   D-Fructose 1,6-bisphosphate <-> Dihydroxyacetone phosphate + Glyceraldehyde 3-phosphate  (cytosol)
   Genes: 765076.3.1726_5.peg or 765076.3.1739_4.peg
   Rhea 14732; KEGG R01068; MetaNetX MNXR99459

6. Triose-Phosphate Isomerase, EC 5.3.1.1
   Dihydroxyacetone phosphate <-> Glyceraldehyde 3-phosphate  (cytosol)
   Genes: 765076.3.1120_45.peg
   KEGG R01015; MetaNetX MNXR104918

7. Glyceraldehyde-3-Phosphate Dehydrogenase, EC 1.2.1.12, 1.2.1.59
   Glyceraldehyde 3-phosphate + NAD+ + phosphate <-> 3-Phospho-D-glyceroyl phosphate + H+ + NADH  (cytosol)
   Genes: 765076.3.1118_11.peg
   Rhea 10303; KEGG R01061; MetaNetX MNXR100040

8. Diphosphoglyceromutase, EC 5.4.2.4
   3-Phospho-D-glyceroyl phosphate <-> 2,3-bisphosphonato-D-glycerate(5-) + H+  (cytosol)
   Genes: WP_002516528.1
   MetaNetX MNXR97765

9. Phosphoglycerate Kinase, EC 2.7.2.3
   3-Phospho-D-glycerate + ATP <-> 3-Phospho-D-glyceroyl phosphate + ADP  (cytosol)
   Genes: 765076.3.1119_30.peg
   Rhea 14804; KEGG R01512; MetaNetX MNXR102538

10. Pyrophosphate--fructose 6-phosphate 1-phosphotransferase, beta subunit (EC 2.7.1.90)
   D-Fructose 6-phosphate + Diphosphate -> D-Fructose 1,6-bisphosphate + H+ + phosphate  (cytosol)
   Genes: 765076.3.1393_26.peg
   MetaNetX MNXR83628

11. Glucose-6-Phosphate Isomerase, EC 5.3.1.9
   D-Glucose 6-phosphate <-> D-Fructose 6-phosphate  (cytosol)
   Genes: 765076.3.1840_27.peg
   MetaNetX MNXR102535

12. Phosphoglucomutase, EC 5.4.2.2, 5.4.2.5, 5.4.2.8
   D-Glucose 1-phosphate <-> D-Glucose 6-phosphate  (cytosol)
   Genes: HMPREF9574_RS04890
   KEGG R08639; MetaNetX MNXR102548

13. Salicin 6 phosphate glucohydrolase, EC 3.2.1.86
   H2O + Salicin 6-phosphate -> 2-(Hydroxymethyl)phenol + beta-D-glucose 6-phosphate  (cytosol)
   Genes: (WP_002519820.1 or HMPREF9574_RS00655 or HMPREF9574_RS04695 or WP_002520523.1) or (WP_002520523.1 or HMPREF9574_RS04695 or WP_002519820.1 or HMPREF9574_RS00655)
   MetaNetX MNXR54928

14. Arbutin 6-phosphate glucohydrolase, EC 3.2.1.86
   Arbutin 6-phosphate + H2O -> D-Glucose 6-phosphate + Hydroquinone  (cytosol)
   Genes: WP_002520523.1 or HMPREF9574_RS04695 or HMPREF9574_RS00655 or WP_002519820.1
   MetaNetX MNXR80352

15. Arbutin 6-phosphate glucohydrolase, EC 3.2.1.86
   Arbutin 6-phosphate + H2O -> beta-D-glucose 6-phosphate + Hydroquinone  (cytosol)
   Genes: (WP_002520523.1 or WP_002519820.1 or HMPREF9574_RS00655 or HMPREF9574_RS04695) or (WP_002520523.1 or HMPREF9574_RS00655 or WP_002519820.1 or HMPREF9574_RS04695)
   MetaNetX MNXR79708

16. alcohol dehydrogenase (ethanol), EC 1.1.1.1, 1.1.1.71
   Ethanol + NAD+ <-> Acetaldehyde + H+ + NADH  (cytosol)
   Genes: (HMPREF9574_RS05050 or WP_002520084.1 or HMPREF9574_RS00490 or HMPREF9574_RS03280 or WP_002520445.1 or HMPREF9574_RS06760) or (HMPREF9574_RS00490 or WP_002520084.1 or HMPREF9574_RS05050 or HMPREF9574_RS06760 or WP_002520445.1 or HMPREF9574_RS03280)
   Rhea 25293; KEGG R00754; MetaNetX MNXR95725

17. Aldehyde Dehydrogenase (Acetaldehyde, NAD), EC 1.2.1.3, 1.2.1.5
   Acetaldehyde + H2O + NAD+ -> Acetate + 2 H+ + NADH  (cytosol)
   Genes: WP_002516030.1
   Rhea 25297; KEGG R00710; MetaNetX MNXR95749

18. Acetyl Coenzyme A Synthetase, EC 6.2.1.1
   Acetate + ATP + CoA -> Acetyl-CoA + AMP + Diphosphate  (cytosol)
   Genes: HMPREF9574_RS12635 or HMPREF9574_RS05865 or HMPREF9574_RS05860
   Rhea 23179; KEGG R00235; MetaNetX MNXR95413

19. 6-phospho-beta-glucosidase, EC 3.2.1.86
   6-Phospho-beta-D-glucosyl-(1,4)-D-glucose + H2O -> D-Glucose 6-phosphate + D-glucose  (cytosol)
   Genes: (WP_002519820.1 or HMPREF9574_RS00655 or HMPREF9574_RS04695 or WP_002520523.1) or (HMPREF9574_RS04695 or HMPREF9574_RS00655 or WP_002519820.1 or WP_002520523.1)
   MetaNetX MNXR93692

20. aldose 1-epimerase (glucose), reversible, EC 5.1.3.3
   beta D-glucose <-> D-glucose  (cytosol)
   Genes: WP_002519681.1 or WP_002515534.1 or HMPREF9574_RS05355
   MetaNetX MNXR93728

21. Hexokinase (D-Glucose:ATP), EC 2.7.1.1, 2.7.1.2
   ATP + D-glucose -> ADP + D-Glucose 6-phosphate + H+  (cytosol)
   Genes: WP_002515305.1
   Rhea 17828; KEGG R00299; MetaNetX MNXR100612

22. Enolase, EC 4.2.1.11
   D-Glycerate 2-phosphate <-> H2O + Phosphoenolpyruvate  (cytosol)
   Genes: 765076.3.1014_3.peg
   Rhea 10167; KEGG R00658; MetaNetX MNXR97932

23. Pyruvate Kinase, EC 2.7.1.40
   ADP + H+ + Phosphoenolpyruvate -> ATP + Pyruvate  (cytosol)
   Genes: 765076.3.1072_36.peg
   Rhea 18160; KEGG R00200; MetaNetX MNXR103371

24. Pyruvate,phosphate dikinase., EC 2.7.9.1
   ATP + phosphate + Pyruvate -> AMP + H+ + Phosphoenolpyruvate + Diphosphate  (cytosol)
   Genes: HMPREF9574_RS03215 or WP_002519679.1
   MetaNetX MNXR4389

25. fructose-1-phosphate kinase, EC 2.7.1.56
   ATP + D-Fructose 1-phosphate -> ADP + D-Fructose 1,6-bisphosphate + H+  (cytosol)
   Genes: ((HMPREF9574_RS01120 or WP_002517521.1) and unknown gene) or (WP_002515823.1 or HMPREF9574_RS00065 or HMPREF9574_RS02560 or WP_002519720.1)
   MetaNetX MNXR2301

26. glucose-1-phosphate adenylyltransferase, EC 2.7.7.27
   ATP + D-Glucose 1-phosphate + H+ -> ADP alpha-D-glucoside(2-) + Diphosphate  (cytosol)
   Genes: (WP_002515129.1 or HMPREF9574_RS01755) and unknown gene
   MetaNetX MNXR33815

27. ATPD-glucose 6-phosphotransferase, EC 2.7.1.1
   ATP + beta D-glucose -> ADP + beta-D-glucose 6-phosphate + H+  (cytosol)
   Genes: WP_002515305.1
   MetaNetX MNXR5673

28. Bifurcating L-Lactate Dehydrogenase
   L-lactate [cytosol] + NAD+ [cytosol] -> H+ [extracellular space] + NADH [cytosol] + Pyruvate [cytosol]

29. pyruvate dehydrogenase (dihydrolipoamide dehydrogenase), EC 1.8.1.4
   dihydrolipoamide + NAD+ -> H+ + lipoamide + NADH  (cytosol)
   Genes: HMPREF9574_RS09665 or (HMPREF9574_RS10330 or HMPREF9574_RS04290)
   MetaNetX MNXR55548

30. 3-Phospho-D-erythronate hydro-lyase
   3-Phospho-D-erythronate <-> H2O + Phosphoenol-4-deoxy-3-tetrulosonate  (cytosol)
   Genes: HMPREF9574_RS05900 or WP_002515608.1

31. Phosphofructokinase, EC 2.7.1.11
   ATP + D-Tagatose 6-phosphate -> ADP + H+ + D-Tagatose 1,6-biphosphate  (cytosol)
   Genes: ((WP_002517521.1 or HMPREF9574_RS01120) and unknown gene) or (WP_002519750.1 or WP_015588616.1 or HMPREF9574_RS00825) or WP_002516739.1 or (HMPREF9574_RS02560 or WP_002519720.1 or WP_002515823.1 or HMPREF9574_RS00065)
   MetaNetX MNXR4173

32. Phosphoglycerate Mutase, EC 5.4.2.1, 5.4.2.11, 5.4.2.12
   D-Glycerate 2-phosphate <-> 3-Phospho-D-glycerate  (cytosol)
   Genes: 765076.3.822_33.peg
   Rhea 15904; KEGG R01518; MetaNetX MNXR102547

33. D-Glycerate-3-phosphate phosphohydrolase
   3-Phospho-D-glycerate + H2O -> D-glycerate + phosphate  (cytosol)
   Genes: HMPREF9574_RS03550

34. D-Glyceraldehyde:NAD+ Oxidoreductase Ec:1.2.1.3
   D-Glyceraldehyde + H2O + NAD+ <-> D-glycerate + 2 H+ + NADH  (cytosol)
   Genes: WP_002516030.1
   MetaNetX MNXR2740